# Phosphonate and phosphinate metabolism - Pseudoalteromonas maricaloris SCSIO 43202
KEGG pathway pfli00440
Organism: Pseudoalteromonas maricaloris SCSIO 43202 (Prokaryotes > Bacteria > other Gammaproteobacteria > Pseudoalteromonas)
Projected from a reference pathway through KEGG orthologs, so not all of it need apply to this organism.
Class: Metabolism > Metabolism of other amino acids

Natural products containing carbon-phosphorous bonds, so-called C-P compounds, are derivatives of phosphonate and phosphinate with substitution of alkyl group for hydrogen of phosphorus-hydrogen bonds. C-P compounds have been found in many organisms, but only protists and bacteria, mostly Actinobacteria, have biosynthetic capacity. A common reaction in the biosynthetic pathway is C-P bond forming reaction from phosphoenolpyruvate (PEP) to phosphonopyruvate (PnPy) catalyzed by PEP phosphomutase. 2-Aminoethylphosphonate (AEP) is the most abundant C-P compound in the natural world. AEP derivatives include phosphonoprotein, phosphonoglycan, and phosphonolipid. Other known C-P compounds are bioactive substances used in medicine (antibiotics) and agriculture (herbicide) such as fosfomycin, FR-33289, rhizocticin, and bialaphos.

Reactions
Phosphonoacetaldehyde => Acetaldehyde. Phosphonoacetaldehyde + H2O <=> Acetaldehyde + Orthophosphate (R00747, EC 3.11.1.1). Catalysed by phosphonoacetaldehyde hydrolase: CTT31_02390.
2-Aminoethylphosphonate => Phosphonoacetaldehyde. 2-Aminoethylphosphonate + Pyruvate <=> Phosphonoacetaldehyde + L-Alanine (R04152, EC 2.6.1.37). Catalysed by 2-aminoethylphosphonate-pyruvate transaminase: phnW (CTT31_02365).
